One subsystem of SRR9220051.asm1 (Gibbons-Lab/2021_microbiome_course_data), a genome-scale metabolic model of an organism or community that the file does not name: 8 reactions and 11 genes.
The model file names no subsystems; reactions are grouped by the subsystem or pathway that their identifiers have in BiGG, VMH, KEGG or MetaCyc, so a group may be only a fragment of its pathway.

reaction | equation | compartment | EC | gene rule | PMID
Isocitrate lyase | Isocitrate → Glyoxylate + Succinate | cytosol | 4.1.3.1 | k141_47_13 | -
Malate synthase | Acetyl-CoA + Glyoxylate + H2O → CoA + H+ + L-Malate | cytosol | 2.3.3.9 | k141_47_14 or k141_51_42 | -
Malic enzyme (NAD) | L-Malate + NAD+ → CO2 + NADH + Pyruvate | cytosol | 1.1.1.38, 1.1.1.39 | k141_134_4 or k141_144_11 | -
Malic enzyme (NADP) | L-Malate + NADP+ → CO2 + NADPH + Pyruvate | cytosol | 1.1.1.40 | k141_134_4 or k141_144_11 | -
Inorganic diphosphatase | H2O + Diphosphate → H+ + 2 Phosphate | cytosol | 3.6.1.1 | k141_134_45 or k141_213_25 or k141_272_95 or k141_72_90 | -
Inorganic triphosphatase | H2O + Inorganic triphosphate → H+ + Phosphate + Diphosphate | cytosol | 3.6.1.25 | k141_134_45 or k141_72_90 | -
Phosphoenolpyruvate carboxylase | CO2 + H2O + Phosphoenolpyruvate → H+ + Oxaloacetate + Phosphate | cytosol | 4.1.1.31 | k141_5_61 | -
Phosphoenolpyruvate carboxykinase | ATP + Oxaloacetate → ADP + CO2 + Phosphoenolpyruvate | cytosol | 4.1.1.49 | k141_195_60 | -

Subsystem: Anaplerotic Reactions